Path2Models BMID000000140892: Carbon fixation in photosynthetic organisms
Organism: Streptococcus pneumoniae (strain 70585)
18 reactions and 24 genes.
The model assigns no subsystems; reactions are grouped by the KEGG pathway of their KEGG reaction, so a group may be only a fragment of its pathway. Arrows are two-way because the pipeline did not curate directions.

- D-fructofuranose 1,6-bisphosphate(4-) ⇌ D-glyceraldehyde 3-phosphate + glycerone phosphate in the intracellular. D-fructose-1,6-bisphosphate D-glyceraldehyde-3-phosphate-lyase (glycerone-phosphate-forming) (EC 4.1.2.13), encoded by SP70585_0667 or MetaCyc_GH4U_654_MONOMER.
- H(+) + NADH(2-) + 3-phosphonato-D-glyceroyl phosphate(4-) ⇌ D-glyceraldehyde 3-phosphate + NAD(+) + phosphate in the intracellular. D-glyceraldehyde-3-phosphate:NAD+ oxidoreductase (phosphorylating) (EC 1.2.1.12, 1.2.1.13, 1.2.1.59), encoded by SP70585_2099 or MetaCyc_GH4U_2056_MONOMER.
- glycerone phosphate ⇌ D-glyceraldehyde 3-phosphate in the intracellular. D-glyceraldehyde-3-phosphate aldose-ketose-isomerase (EC 5.3.1.1), encoded by SP70585_1615 or MetaCyc_GH4U_1575_MONOMER.
- sedoheptulose 7-phosphate(2-) + D-glyceraldehyde 3-phosphate ⇌ D-xylulose 5-phosphate(2-) + D-ribose 5-phosphate in the intracellular. Sedoheptulose-7-phosphate:D-glyceraldehyde-3-phosphate glycolaldehyde transferase (EC 2.2.1.1), encoded by SP70585_1657 or SP70585_2116 or SP70585_2253 or SP70585_2254 or MetaCyc_GH4U_1617_MONOMER or MetaCyc_GH4U_2073_MONOMER.
- D-ribulose 5-phosphate(2-) ⇌ D-ribose 5-phosphate in the intracellular. D-ribose-5-phosphate aldose-ketose-isomerase (EC 5.3.1.20, 5.3.1.6), encoded by SP70585_0864 or MetaCyc_GH4U_849_MONOMER.
- D-xylulose 5-phosphate(2-) ⇌ D-ribulose 5-phosphate(2-) in the intracellular. D-Ribulose-5-phosphate 3-epimerase (EC 5.1.3.1), encoded by SP70585_2054 or MetaCyc_GH4U_2011_MONOMER.
- H(+) + D-ribulose 1,5-bisphosphate(4-) + ADP ⇌ D-ribulose 5-phosphate(2-) + ATP in the intracellular. ATP:D-ribulose-5-phosphate 1-phosphotransferase (EC 2.7.1.19), encoded by MetaCyc_GH4U_262_MONOMER.
- D-xylulose 5-phosphate(2-) + D-erythrose 4-phosphate(2-) ⇌ D-glyceraldehyde 3-phosphate + beta-D-fructofuranose 6-phosphate(2-) in the intracellular. D-Fructose 6-phosphate:D-glyceraldehyde-3-phosphate glycolaldehyde transferase (EC 2.2.1.1), encoded by SP70585_1657 or SP70585_2116 or SP70585_2253 or SP70585_2254 or MetaCyc_GH4U_1617_MONOMER or MetaCyc_GH4U_2073_MONOMER.
- H(+) + 3-phosphonato-D-glyceroyl phosphate(4-) + NADPH ⇌ NADP(+) + D-glyceraldehyde 3-phosphate + phosphate in the intracellular. D-glyceraldehyde-3-phosphate:NADP+ oxidoreductase (phosphorylating) (EC 1.2.1.13, 1.2.1.59), encoded by SP70585_2099.
- H2O + acetyl phosphate(2-) + D-glyceraldehyde 3-phosphate ⇌ D-xylulose 5-phosphate(2-) + phosphate in the intracellular. D-Xylulose 5-phosphate D-glyceraldehyde-3-phosphate-lyase (adding phosphate; acetyl-phosphate-forming) (EC 4.1.2.22, 4.1.2.9), no gene assigned.
- H2O + D-fructofuranose 1,6-bisphosphate(4-) ⇌ beta-D-fructofuranose 6-phosphate(2-) + phosphate in the intracellular. D-Fructose-1,6-bisphosphate 1-phosphohydrolase (EC 3.1.3.11), encoded by SP70585_0935.
- H(+) + NADH(2-) + oxaloacetate ⇌ NAD(+) + (S)-malate in the intracellular. (S)-malate:NAD+ oxidoreductase (EC 1.1.1.299, 1.1.1.37, 1.1.1.38), encoded by MetaCyc_GH4U_1237_MONOMER.
- D-erythrose 4-phosphate(2-) + glycerone phosphate ⇌ sedoheptulose 1,7-bisphosphate(4-) in the intracellular. Sedoheptulose 1,7-bisphosphate D-glyceraldehyde-3-phosphate-lyase (EC 4.1.2.-, 4.1.2.13), encoded by SP70585_0667.
- 3-phosphonato-D-glyceroyl phosphate(4-) + ADP ⇌ 3-phospho-D-glycerate + ATP in the intracellular. ATP:3-phospho-D-glycerate 1-phosphotransferase (EC 2.7.2.3), encoded by SP70585_0559 or MetaCyc_GH4U_549_MONOMER.
- pyruvate + L-glutamate ⇌ 2-oxoglutarate + L-alanine zwitterion in the intracellular. L-Alanine:2-oxoglutarate aminotransferase (EC 2.6.1.2), encoded by SP70585_2066.
- oxaloacetate + L-glutamate ⇌ 2-oxoglutarate + L-aspartate(1-) in the intracellular. L-Aspartate:2-oxoglutarate aminotransferase (EC 2.6.1.1), encoded by SP70585_2066 or MetaCyc_GH4U_1543_MONOMER.
- H(+) + oxaloacetate + phosphate ⇌ CO(2) + H2O + phosphoenolpyruvate in the intracellular. phosphate:oxaloacetate carboxy-lyase (adding phosphate;phosphoenolpyruvate-forming) (EC 4.1.1.31), encoded by SP70585_1142.
- CO(2) + ADP + phosphoenolpyruvate ⇌ ATP + oxaloacetate in the intracellular. ATP:oxaloacetate carboxy-lyase (transphosphorylating;phosphoenolpyruvate-forming) (EC 4.1.1.49), encoded by SP70585_1142.